Folate biosynthesis in Companilactobacillus heilongjiangensis
Subsystem of KBase model GCF_000831645.3, a genome-scale metabolic model of Companilactobacillus heilongjiangensis. It holds 6 reactions and 4 genes.
The model file names no subsystems; reactions are grouped by the subsystem or pathway that their identifiers have in BiGG, VMH, KEGG or MetaCyc, so a group may be only a fragment of its pathway.

1. 2-amino-4-hydroxy-6-hydroxymethyl-7,8-dihydropteridine-diphosphate:4-aminobenzoate 2-amino-4-hydroxydihydropteridine-6-methenyltransferase (rxn02201_c0), EC 2.5.1.15
   ABEE + 2-Amino-4-hydroxy-6-hydroxymethyl-7-8-dihydropteridinediphosphate -> PPi + H+ + Dihydropteroate  (cytosol)
   Genes: JP39_RS08390

2. 2-amino-4-hydroxy-6-hydroxymethyl-7,8-dihydropteridine:4-aminobenzoate 2-amino-4-hydroxydihydropteridine-6-methenyltransferase (rxn02200_c0), EC 2.5.1.15
   ABEE + 6-hydroxymethyl dihydropterin <-> H2O + Dihydropteroate  (cytosol)
   Genes: JP39_RS08390

3. 7,8-dihydropteroate:L-glutamate ligase (ADP-forming) (rxn01603_c0), EC 6.3.2.12, 6.3.2.17
   ATP + L-Glutamate + Dihydropteroate -> ADP + Phosphate + H+ + Dihydrofolate  (cytosol)
   Genes: JP39_RS08395 and JP39_RS04570

4. Tetrahydrofolate:L-glutamate gamma-ligase (ADP-forming) (rxn00689_c0), EC 6.3.2.17
   ATP + L-Glutamate + Tetrahydrofolate -> ADP + Phosphate + H+ + THF-L-glutamate  (cytosol)
   Genes: JP39_RS08395 and JP39_RS04570

5. 2-Amino-4-hydroxy-6-(erythro-1,2,3-trihydroxypropyl) dihydropteridine triphosphate phosphohydrolase (alkaline optimum) (rxn03167_c0), EC 3.1.3.1
   3 H2O + 7,8-Dihydroneopterin 3'-triphosphate -> 3 Phosphate + 3 H+ + Dihydroneopterin  (cytosol)

6. 2-amino-4-hydroxy-6-(D-erythro-1,2,3-trihydroxypropyl)-7,8-dihydropteridine glycolaldehyde-lyase (rxn02504_c0), EC 4.1.2.25
   Dihydroneopterin <-> Glycolaldehyde + 6-hydroxymethyl dihydropterin  (cytosol)
   Genes: JP39_RS08405

Genes: JP39_RS08390, JP39_RS08405, JP39_RS08395, JP39_RS04570